A KEGG organism pathway
Organism: Klebsiella pneumoniae subsp. pneumoniae KPR0928 (Prokaryotes > Bacteria > Enterobacteria > Klebsiella)
Genes are placed on KEGG's reference pathway by orthology. The organism may not use every step.

Reaction sequence 1:
(1) Sedoheptulose 7-phosphate <=> D-glycero-beta-D-manno-Heptose 7-phosphate (R05645, EC 5.3.1.28). Catalysed by D-sedoheptulose 7-phosphate isomerase: gmhA (KPR0928_04845).
(2) D-glycero-beta-D-manno-Heptose 7-phosphate => D-glycero-beta-D-manno-Heptose 1,7-bisphosphate. ATP + D-glycero-beta-D-manno-Heptose 7-phosphate <=> ADP + D-glycero-beta-D-manno-Heptose 1,7-bisphosphate (R05646, EC 2.7.1.167). Catalysed by D-beta-D-heptose 7-phosphate kinase / D-beta-D-heptose 1-phosphate adenosyltransferase: KPR0928_22345.
(3) D-glycero-beta-D-manno-Heptose 1,7-bisphosphate => D-glycero-beta-D-manno-Heptose 1-phosphate. D-glycero-beta-D-manno-Heptose 1,7-bisphosphate + H2O <=> D-glycero-beta-D-manno-Heptose 1-phosphate + Orthophosphate (R05647, EC 3.1.3.82). Catalysed by D-glycero-D-manno-heptose 1,7-bisphosphate phosphatase: KPR0928_04730.
(4) D-glycero-beta-D-manno-Heptose 1-phosphate => ADP-D-glycero-beta-D-manno-heptose. ATP + D-glycero-beta-D-manno-Heptose 1-phosphate <=> Diphosphate + ADP-D-glycero-beta-D-manno-heptose (R05644, EC 2.7.7.70). Catalysed by D-beta-D-heptose 7-phosphate kinase / D-beta-D-heptose 1-phosphate adenosyltransferase: KPR0928_22345.
(5) ADP-D-glycero-beta-D-manno-heptose <=> ADP-L-glycero-beta-D-manno-heptose (R05176, EC 5.1.3.20). Catalysed by ADP-L-glycero-D-manno-heptose 6-epimerase: rfaD (KPR0928_25015).

Reaction sequence 2:
(1) D-Ribulose 5-phosphate <=> D-Arabinose 5-phosphate. D-Arabinose 5-phosphate <=> D-Ribulose 5-phosphate (R01530, EC 5.3.1.13). Catalysed by arabinose-5-phosphate isomerase: KPR0928_23140.
(2) D-Arabinose 5-phosphate => 3-Deoxy-D-manno-octulosonate 8-phosphate. 3-Deoxy-D-manno-octulosonate 8-phosphate + Orthophosphate <=> Phosphoenolpyruvate + D-Arabinose 5-phosphate + H2O (R03254, EC 2.5.1.55). Catalysed by 2-dehydro-3-deoxyphosphooctonate aldolase (KDO 8-P synthase): KPR0928_15860.
(3) 3-Deoxy-D-manno-octulosonate 8-phosphate => 3-Deoxy-D-manno-octulosonate. 3-Deoxy-D-manno-octulosonate 8-phosphate + H2O <=> 3-Deoxy-D-manno-octulosonate + Orthophosphate (R03350, EC 3.1.3.45). Catalysed by 3-deoxy-D-manno-octulosonate 8-phosphate phosphatase (KDO 8-P phosphatase): KPR0928_23145.
(4) 3-Deoxy-D-manno-octulosonate => CMP-3-deoxy-D-manno-octulosonate. CTP + 3-Deoxy-D-manno-octulosonate <=> Diphosphate + CMP-3-deoxy-D-manno-octulosonate (R03351, EC 2.7.7.38). Catalysed by 3-deoxy-manno-octulosonate cytidylyltransferase (CMP-KDO synthetase): KPR0928_09050.

Reaction sequence 3:
(1) D-Glucose 1-phosphate => dTDP-glucose. dTTP + D-Glucose 1-phosphate <=> Diphosphate + dTDP-glucose (R02328, EC 2.7.7.24). Catalysed by glucose-1-phosphate thymidylyltransferase: KPR0928_00730.
(2) dTDP-glucose => dTDP-4-oxo-6-deoxy-D-glucose. dTDP-glucose <=> dTDP-4-oxo-6-deoxy-D-glucose + H2O (R06513, EC 4.2.1.46). Catalysed by dTDP-glucose 4,6-dehydratase: KPR0928_00725.
(3) dTDP-4-oxo-6-deoxy-D-glucose => dTDP-4-amino-4,6-dideoxy-D-galactose. dTDP-4-amino-4,6-dideoxy-D-galactose + 2-Oxoglutarate <=> dTDP-4-oxo-6-deoxy-D-glucose + L-Glutamate (R04438, EC 2.6.1.59). Catalysed by dTDP-4-amino-4,6-dideoxygalactose transaminase: KPR0928_00740.
(4) dTDP-4-amino-4,6-dideoxy-D-galactose => dTDP-4-acetamido-4,6-dideoxy-alpha-D-galactose. Acetyl-CoA + dTDP-4-amino-4,6-dideoxy-D-galactose <=> CoA + dTDP-4-acetamido-4,6-dideoxy-alpha-D-galactose (R10142, EC 2.3.1.210). Catalysed by dTDP-4-amino-4,6-dideoxy-D-galactose acyltransferase: KPR0928_00735.

Reaction sequence 4:
(1) UDP-N-acetyl-alpha-D-glucosamine <=> UDP-N-acetyl-D-mannosamine (R00420, EC 5.1.3.14). Catalysed by UDP-N-acetylglucosamine 2-epimerase (non-hydrolysing): KPR0928_00715.
(2) UDP-N-acetyl-D-mannosamine => UDP-N-acetyl-D-mannosaminouronate. UDP-N-acetyl-D-mannosamine + 2 NAD+ + H2O <=> UDP-N-acetyl-D-mannosaminouronate + 2 NADH + 2 H+ (R03317, EC 1.1.1.336). Catalysed by UDP-N-acetyl-D-mannosaminuronic acid dehydrogenase: wecC (KPR0928_00720).

Reaction sequence 5 (genes listed for only part of it):
(1) UDP-glucose => UDP-glucuronate. UDP-glucose + H2O + 2 NAD+ <=> UDP-glucuronate + 2 NADH + 2 H+ (R00286, EC 1.1.1.22). Catalysed by UDPglucose 6-dehydrogenase: KPR0928_17395.
(2) UDP-glucuronate => UDP-L-Ara4O. UDP-glucuronate + NAD+ <=> UDP-L-Ara4O + CO2 + NADH + H+ (R07658, EC 1.1.1.305). Catalysed by UDP-4-amino-4-deoxy-L-arabinose formyltransferase / UDP-glucuronic acid dehydrogenase (UDP-4-keto-hexauronic acid decarboxylating): KPR0928_24405.
(3) UDP-L-Ara4O => UDP-L-Ara4N. UDP-L-Ara4O + L-Glutamate <=> UDP-L-Ara4N + 2-Oxoglutarate (R07659, EC 2.6.1.87). Catalysed by UDP-4-amino-4-deoxy-L-arabinose-oxoglutarate aminotransferase: KPR0928_24415.
(4) UDP-L-Ara4N => UDP-L-Ara4FN. 10-Formyltetrahydrofolate + UDP-L-Ara4N <=> Tetrahydrofolate + UDP-L-Ara4FN (R07660, EC 2.1.2.13). Catalysed by UDP-4-amino-4-deoxy-L-arabinose formyltransferase / UDP-glucuronic acid dehydrogenase (UDP-4-keto-hexauronic acid decarboxylating): KPR0928_24405.
(5) UDP-L-Ara4FN => Undecaprenyl phosphate alpha-L-Ara4FN. Reaction R07661. No gene is listed for this step.
(6) Undecaprenyl phosphate alpha-L-Ara4FN => Undecaprenyl phosphate alpha-L-Ara4N. Undecaprenyl phosphate alpha-L-Ara4FN + H2O <=> Undecaprenyl phosphate alpha-L-Ara4N + Formate (R07662, EC 3.5.1.-). Catalysed by undecaprenyl phosphate-alpha-L-ara4FN deformylase: KPR0928_24400.

Reaction sequence 6 (genes listed for only part of it):
(1) Sedoheptulose 7-phosphate <=> D-glycero-alpha-D-manno-Heptose 7-phosphate (R09769, EC 5.3.1.28). Catalysed by D-sedoheptulose 7-phosphate isomerase: gmhA.
(2) D-glycero-alpha-D-manno-Heptose 7-phosphate => D-glycero-alpha-D-manno-Heptose 1,7-bisphosphate. Reaction R09770. No gene is listed for this step.
(3) D-glycero-alpha-D-manno-Heptose 1,7-bisphosphate => D-glycero-alpha-D-manno-Heptose 1-phosphate. D-glycero-alpha-D-manno-Heptose 1,7-bisphosphate + H2O <=> D-glycero-alpha-D-manno-Heptose 1-phosphate + Orthophosphate (R09771, EC 3.1.3.83). Catalysed by D-glycero-D-manno-heptose 1,7-bisphosphate phosphatase: KPR0928_04730.
(4) D-glycero-alpha-D-manno-Heptose 1-phosphate => GDP-D-glycero-alpha-D-manno-heptose. Reaction R09772. No gene is listed for this step.

Further reactions:
  D-Glucose 1-phosphate <=> UDP-glucose. UTP + D-Glucose 1-phosphate <=> Diphosphate + UDP-glucose (R00289, EC 2.7.7.9). Catalysed by UTP--glucose-1-phosphate uridylyltransferase: KPR0928_15720, KPR0928_17485.
  N-Acetyl-alpha-D-glucosamine 1-phosphate => UDP-N-acetyl-alpha-D-glucosamine. UTP + N-Acetyl-alpha-D-glucosamine 1-phosphate <=> Diphosphate + UDP-N-acetyl-alpha-D-glucosamine (R00416, EC 2.7.7.23). Catalysed by bifunctional UDP-N-acetylglucosamine pyrophosphorylase / glucosamine-1-phosphate N-acetyltransferase: glmU (KPR0928_25845).

Compounds on the reference map, across all species:
UDP-glucose; UDP-N-acetyl-alpha-D-glucosamine; UDP-alpha-D-galactose; D-Fructose 6-phosphate; GDP-mannose; D-Glucose 1-phosphate; CMP-N-acetylneuraminate; UDP-glucuronate; UDP-N-acetyl-D-galactosamine; N-Acetylneuraminate; D-Mannose 6-phosphate; GDP-L-fucose; CDP-glucose; UDP-D-galacturonate; D-Mannose 1-phosphate; N-Acetyl-D-mannosamine; dTDP-4-dehydro-beta-L-rhamnose; dTDP-glucose; UDP-N-acetyl-D-mannosamine; CDP-4-dehydro-6-deoxy-D-glucose; GDP-4-dehydro-6-deoxy-D-mannose; CDP-abequose; UDP-L-iduronate; GDP-6-deoxy-D-talose; GDP-6-deoxy-D-mannose; dTDP-6-deoxy-beta-L-talose; dTDP-L-rhamnose; CDP-3,6-dideoxy-D-glucose; CDP-3,6-dideoxy-D-mannose; UDP-alpha-D-galactofuranose; dTDP-4-amino-4,6-dideoxy-D-glucose; CDP-4-dehydro-3,6-dideoxy-D-glucose; dTDP-4-amino-4,6-dideoxy-D-galactose; N-Acetyl-alpha-D-glucosamine 1-phosphate; UDP-N-acetyl-2-amino-2-deoxy-D-glucuronate; UDP-2-acetamido-4-dehydro-2,6-dideoxyglucose; UDP-2-acetamido-4-amino-2,4,6-trideoxy-alpha-D-glucose; dTDP-4-acetamido-4,6-dideoxy-D-glucose; UDP-N-acetyl-D-mannosaminouronate; dTDP-D-fucose; dTDP-4-oxo-6-deoxy-D-glucose; dTDP-3-oxo-6-deoxy-D-glucose; dTDP-3-amino-3,6-dideoxy-D-glucose; UDP-N-acetyl-D-galactosaminuronic acid; CDP-4-dehydro-3,6-dideoxy-D-glucose epimer; CDP-ascarylose; UDP-2,3-diacetamido-2,3-dideoxy-alpha-D-glucuronate; UDP-2,3-diacetamido-2,3-dideoxy-alpha-D-mannuronate; UDP-2-acetamido-2,6-dideoxy-beta-L-arabino-hexos-4-ulose; dTDP-3-amino-3,6-dideoxy-alpha-D-galactopyranose; dTDP-3-dehydro-6-deoxy-alpha-D-galactopyranose; UDP-4-amino-4,6-dideoxy-N-acetyl-beta-L-altrosamine; UDP-2,4-bis(acetamido)-2,4,6-trideoxy-beta-L-altropyranose; 2,4-Bis(acetamido)-2,4,6-trideoxy-beta-L-altropyranose; Pseudaminic acid; CMP-pseudaminic acid; dTDP-3-acetamido-3,6-dideoxy-alpha-D-galactopyranose; UDP-2-acetamido-3-amino-2,3-dideoxy-alpha-D-glucuronate; UDP-2-acetamido-2-deoxy-alpha-D-ribo-hex-3-uluronate; dTDP-4-acetamido-4,6-dideoxy-alpha-D-galactose; GDP-4-dehydro-3,6-dideoxy-alpha-D-mannose; GDP-beta-L-colitose; GDP-4-amino-4,6-dideoxy-alpha-D-mannose; GDP-4-acetamido-4,6-dideoxy-alpha-D-mannose; dTDP-alpha-D-fucofuranose; UDP-2-acetamido-2,6-dideoxy-beta-L-talose; UDP-2-acetamido-2,6-dideoxy-beta-L-lyxo-4-hexulose; UDP-N-acetyl-beta-L-fucosamine; UDP-2-acetamido-2-deoxy-alpha-D-galacturonamide; UDP-2,3-dideoxy-2-acetamido-3-acetamidino-alpha-D-mannuronic acid; UDP-2-acetamido-4-(D-alanylamino)-2,4,6-trideoxy-alpha-D-glucopyranose; UDP-2-acetamido-4-(D-alanylamino)-2,4,6-trideoxy-alpha-D-mannopyranose; 2-Acetamido-4-(D-alanylamino)-2,4,6-trideoxy-D-mannopyranose; 5-N-Acetyl-7-N-(D-alanyl)-legionaminic acid; CMP-5-N-acetyl-7-N-(D-alanyl)-legionaminic acid; UDP-2,4-diacetamido-2,4,6-trideoxy-beta-L-idose; UDP-2,4-diacetamido-2,4,6-trideoxy-beta-L-gulose; 2,4-Diacetamido-2,4,6-trideoxy-beta-L-gulose; 5,7-Diacetamido-3,5,7,9-tetradeoxy-L-glycero-D-galacto-non-2-ulosonic acid; CMP-5,7-diacetamido-3,5,7,9-tetradeoxy-L-glycero-D-galacto-non-2-ulosonic acid; dTDP-3-acetamido-3,6-dideoxy-alpha-D-glucose; UDP-2-acetamido-2,6-dideoxy-beta-L-mannose; UDP-2-acetamido-2,6-dideoxy-beta-L-glucose; UDP-2-acetamido-2,6-dideoxy-alpha-D-galactose; UDP-2-acetamido-2,6-dideoxy-alpha-D-glucose; UDP-2,6-dideoxy-2-acetamidino-beta-L-galactose; UDP-4-amino-4,6-dideoxy-N-acetyl-beta-L-idosamine; GDP-N-formyl-alpha-D-perosamine; UDP-2-acetamido-4-amino-2,4,6-trideoxy-D-galactose; UDP-2-acetamido-2-deoxy-L-altruronic acid

The pathway described above: O-Antigen nucleotide sugar biosynthesis - Klebsiella pneumoniae subsp. pneumoniae KPR0928
KEGG pathway kpq00541
Class: Metabolism > Glycan biosynthesis and metabolism

The O-antigen is a repetitive glycan polymer with a repeat unit of two to six sugar residues, and comprises the outermost and immunogenic domain of the lipopolysaccharide (map00540). Most of the sugar residues are derived from nucleotide sugars and the genes for their biosynthesis seem to be well conserved among Gram-negative bacterial species. They include UDP-sugars synthesized from Glc-1P via UDP-Glc or from GlcNAc-1P via UDP-GlcNAc, GDP-sugars synthesized from Fru-6P via GDP-Man, and dTDP-sugars and CDP-sugars synthesized from Glc-1P via dTDP-Glc and CDP-Glc, respectively. CMP-sugars are also synthesized from UDP-GlcNAc. The O-antigen nucleotide sugar biosynthesis genes often form gene clusters with glycosyltransferase genes and other processing genes such as for translocation and polymerization.

Modules complete in this genome:
  CMP-KDO biosynthesis, ribulose-5P => CMP-KDO (M00063)
  ADP-LDmanHep biosynthesis, sedoheptulose-7P => ADP-LDmanHep (M00064)
  UDP-ManNAcA biosynthesis, UDP-GlcNAc => UDP-ManNAcA (M01014)
  dTDP-D-Fuc4NAc biosynthesis, Glc-1P => dTDP-D-Fuc4NAc (M01025)

Related pathways:
  Amino sugar and nucleotide sugar metabolism
